One subsystem of task3_part1 (Omid-SH/COBRA-toolbox), a genome-scale metabolic model of an organism or community that the file does not name: 14 reactions.
The model file names no subsystems; reactions are grouped by the subsystem or pathway that their identifiers have in BiGG, VMH, KEGG or MetaCyc, so a group may be only a fragment of its pathway.

- hom-L + Succinyl-CoA => O-Succinyl-L-homoserine + CoA in the cytosol. Homoserine O-succinyltransferase (EC 2.3.1.46), no gene assigned.
- cys-L + O-Succinyl-L-homoserine => cyst-L + H+ + Succinate in the cytosol. O-succinylhomoserine lyase (L-cysteine) (EC 2.5.1.48), no gene assigned.
- cyst-L + H2O => hcys-L + Ammonium + Pyruvate in the cytosol. Cystathionine b-lyase (EC 4.4.1.8), no gene assigned.
- S-Adenosyl-L-methionine + hcys-L => S-Adenosyl-L-homocysteine + H+ + met-L in the cytosol. Homocysteine S-methyltransferase (EC 2.1.1, 2.1.1.10), no gene assigned.
- S-Adenosyl-L-homocysteine + H2O => S-Ribosyl-L-homocysteine + Adenine in the cytosol. S-adenosylhomocysteine nucleosidase (EC 3.2.2.9), no gene assigned.
- S-Ribosyl-L-homocysteine => 4,5-dihydroxy-2,3-pentanedione + hcys-L in the cytosol. S-ribosylhomocysteine cleavage enzyme (EC 4.4.1.21), no gene assigned.
- 4,5-dihydroxy-2,3-pentanedione => 4-hydroxy-5-methyl-3(2H)-furanone + H2O in the cytosol. 4,5-dihydroxy-2,3-pentanedione cyclization (spontaneous), no gene assigned.
- S-Methyl-L-methionine + hcys-L => H+ + 2 met-L in the cytosol. Homocysteine Methyltransferase (EC 2.1.1.10), no gene assigned.
- ATP C10H12N5O13P3 + H2O + met-L => S-Adenosyl-L-methionine + Phosphate + Diphosphate in the cytosol. Methionine adenosyltransferase (EC 2.5.1.6), no gene assigned.
- Hydrogen peroxide + met-L => metsox-S-L + H2O in the cytosol. Methionine oxidation (spontaneous), no gene assigned.
- metsox-S-L + Reduced thioredoxin => H2O + met-L + Oxidized thioredoxin in the cytosol. L-methionine-S-oxide reductase (EC 1.8.4.13, 1.8.4.14), no gene assigned.
- Hydrogen peroxide + met-L => metsox-R-L + H2O in the cytosol. Methionine oxidation 2 (spontaneous), no gene assigned.
- metsox-R-L + Reduced thioredoxin => H2O + met-L + Oxidized thioredoxin in the cytosol. L-methionine-R-sulfoxide reductase (EC 1.8.4.14), no gene assigned.
- 5-Methyltetrahydrofolate + hcys-L => H+ + met-L + 5,6,7,8-Tetrahydrofolate in the cytosol. Methionine synthase (EC 2.1.1.13), no gene assigned.

Subsystem: Methionine Metabolism